4 hydroxyphenylacetate catabolism in an organism or community that the file does not name
Subsystem of ECOR71_model (tsuruubi/ECORMA), a genome-scale metabolic model of an organism or community that the file does not name. It holds 4 reactions.
The model file names no subsystems; reactions are grouped by the subsystem or pathway that their identifiers have in BiGG, VMH, KEGG or MetaCyc, so a group may be only a fragment of its pathway.

1. 3 4 dihydroxyphenylacetate 2 3 dioxygenase, EC 1.13.11.15
   3-4-Dihydroxyphenylacetate + O2 → 2-Hydroxy-5-carboxymethylmuconate-Semialdehyde + H+  (cytosol)
   Rhea 15633, 15634; KEGG R03303; MetaNetX MNXR94835

2. 4 carboxy 2 hydroxymuconate 6 semialdehyde dehydrogenase, EC 1.1.1.312, 1.2.1.60
   2-Hydroxy-5-carboxymethylmuconate-Semialdehyde + H2O + Nicotinamide adenine dinucleotide → 5-Carboxymethyl-2-hydroxymuconate + 2 H+ + Nicotinamide adenine dinucleotide - reduced  (cytosol)
   Rhea 15681, 15682; KEGG R04418; MetaNetX MNXR94997

3. 5 carboxymethyl 2 hydroxymuconate delta isomerase, EC 5.3.3.10
   5-Carboxymethyl-2-hydroxymuconate → 5-Carboxy-2-oxohept-3-enedioate  (cytosol)
   KEGG R04379; MetaNetX MNXR142618

4. 5 carboxy 2 oxohept 3 enedioate decarboxylation
   5-Carboxy-2-oxohept-3-enedioate + H+ → 2-Hydroxyhepta-2-4-dienedioate + CO2  (cytosol)
   MetaNetX MNXR142617